A KEGG organism pathway
Organism: Alicyclobacillus acidocaldarius subsp. acidocaldarius Tc-4-1 (Prokaryotes > Bacteria > Bacilli > Alicyclobacillus)
Genes are placed on KEGG's reference pathway by orthology. The organism may not use every step.

Reaction sequence 1 (genes listed for only part of it)
Step 1: D-Fructose 6-phosphate <=> D-Mannose 6-phosphate. D-Mannose 6-phosphate <=> D-Fructose 6-phosphate (R00772, EC 5.3.1.8). Catalysed by mannose-6-phosphate isomerase: manA (TC41_2271).
Step 2: D-Mannose 6-phosphate <=> D-Mannose 1-phosphate. Reaction R01818. No gene is listed for this step.
Step 3: D-Mannose 1-phosphate => GDP-mannose. GTP + D-Mannose 1-phosphate <=> Diphosphate + GDP-mannose (R00885, EC 2.7.7.13). Catalysed by mannose-1-phosphate guanylyltransferase: manC (TC41_0469).

Further reactions
* D-Fructose => D-Fructose 6-phosphate. ATP + D-Fructose <=> ADP + D-Fructose 6-phosphate (R00760, EC 2.7.1.4). Catalysed by fructokinase: scrK (TC41_2360).
* D-Fructose 6-phosphate => D-Fructose 1,6-bisphosphate. ATP + D-Fructose 6-phosphate <=> ADP + D-Fructose 1,6-bisphosphate (R00756, EC 2.7.1.11). Catalysed by 6-phosphofructokinase 1: pfk (TC41_2256).
* D-Fructose 1,6-bisphosphate => D-Fructose 6-phosphate. D-Fructose 1,6-bisphosphate + H2O <=> D-Fructose 6-phosphate + Orthophosphate (R00762, EC 3.1.3.11). Catalysed by fructose-1,6-bisphosphatase II: glpX (TC41_1504).
* D-Fructose 1,6-bisphosphate <=> D-Glyceraldehyde 3-phosphate. D-Fructose 1,6-bisphosphate <=> Glycerone phosphate + D-Glyceraldehyde 3-phosphate (R01068, EC 4.1.2.13). Catalysed by fructose-bisphosphate aldolase, class I: fbaB (TC41_2255).
* D-Glyceraldehyde 3-phosphate <=> Glycerone phosphate (R01015, EC 5.3.1.1). Catalysed by triosephosphate isomerase (TIM): tpiA (TC41_0714).
* D-Fructose 1-phosphate <=> Glycerone phosphate + D-Glyceraldehyde (R02568, EC 4.1.2.13). Catalysed by fructose-bisphosphate aldolase, class I: fbaB.
* D-Fructose 1-phosphate => D-Fructose 1,6-bisphosphate. ATP + D-Fructose 1-phosphate <=> ADP + D-Fructose 1,6-bisphosphate (R13203, EC 2.7.1.56). Catalysed by 1-phosphofructokinase: fruK (TC41_0900).
* D-Fructose => D-Fructose 1-phosphate. Protein N(pi)-phospho-L-histidine + D-Fructose <=> Protein histidine + D-Fructose 1-phosphate (R03232, EC 2.7.1.202). Catalysed by fructose PTS system EIIA component: ptsN (TC41_0897); fructose PTS system EIIBC or EIIC component: fruA (TC41_0901).
* L-Rhamnulose => L-Rhamnulose 1-phosphate. ATP + L-Rhamnulose <=> ADP + L-Rhamnulose 1-phosphate (R03014, EC 2.7.1.5). Catalysed by rhamnulokinase: rhaB (TC41_0672), TC41_0682.
* D-Sorbitol <=> D-Fructose. D-Sorbitol + NAD+ <=> D-Fructose + NADH + H+ (R00875, EC 1.1.1.14). Catalysed by L-iditol 2-dehydrogenase: gutB (TC41_2611), gutB (TC41_2814).
* alpha-D-Glucose <=> D-Fructose (R00878, EC 5.3.1.5). Catalysed by xylose isomerase: xylA (TC41_2305).
* L-Fucose <=> L-Fuculose (R03163, EC 5.3.1.25, 5.3.1.3). Catalysed by L-fucose/D-arabinose isomerase: fucI (TC41_0681).
* D-Mannitol 1-phosphate <=> D-Fructose 6-phosphate. D-Mannitol 1-phosphate + NAD+ <=> D-Fructose 6-phosphate + NADH + H+ (R00758, EC 1.1.1.17). Catalysed by mannitol-1-phosphate 5-dehydrogenase: mtlD (TC41_0292).
* Mannitol => D-Mannitol 1-phosphate. Protein N(pi)-phospho-L-histidine + Mannitol <=> Protein histidine + D-Mannitol 1-phosphate (R02704, EC 2.7.1.197). Catalysed by mannitol PTS system EIIA component: mtlA (TC41_0291); mannitol PTS system EIICBA or EIICB component: mtlA (TC41_0288).

Compounds on the reference map, across all species
D-Fructose 6-phosphate; D-Fructose; GDP-mannose; Glycerone phosphate; D-Glyceraldehyde 3-phosphate; D-Mannose; (S)-Lactate; L-Sorbose; alpha-D-Glucose; D-Mannose 6-phosphate; GDP-L-fucose; D-Fructose 1,6-bisphosphate; Mannitol; (S)-Lactaldehyde; Mannan; L-Rhamnose; D-Glyceraldehyde; D-Mannose 1-phosphate; D-Mannitol 1-phosphate; beta-D-Fructose 2,6-bisphosphate; D-Sorbitol; L-Rhamnulose; GDP-D-mannuronate; L-Fucose; D-Fructose 1-phosphate; Sorbitol 6-phosphate; L-Fuculose 1-phosphate; L-Rhamnulose 1-phosphate; GDP-4-dehydro-6-deoxy-D-mannose; Fructan; D-Allose; L-Fuconate; L-Fuculose; (Alginate)n; L-Rhamnonate; L-Rhamnofuranose; 1,4-beta-D-Mannan; Sorbose 1-phosphate; D-Allose 6-phosphate; GDP-6-deoxy-D-talose; L-Fucose 1-phosphate; L-Rhamnono-1,4-lactone; GDP-6-deoxy-D-mannose; beta-D-Fructose 2-phosphate; 2-Dehydro-3-deoxy-L-fuconate; 2-Dehydro-3-deoxy-L-rhamnonate; (beta-D-Mannuronate)n; Oligouronide with 4-deoxy-alpha-L-erythro-hex-4-enopyranuronosyl group; ADP-mannose; 2-(alpha-D-Mannosyl)-3-phosphoglycerate; 2-O-(alpha-D-Mannosyl)-D-glycerate; L-Fucono-1,5-lactone; D-Allulose 6-phosphate; 2,4-Diketo-3-deoxy-L-fuconate; beta-L-Fucopyranose

The pathway described above: Fructose and mannose metabolism - Alicyclobacillus acidocaldarius subsp. acidocaldarius Tc-4-1
KEGG pathway aad00051
Class: Metabolism > Carbohydrate metabolism

Related pathways
* Glycolysis / Gluconeogenesis; Galactose metabolism; Ascorbate and aldarate metabolism; Amino sugar and nucleotide sugar metabolism; Pyruvate metabolism
